One subsystem of KBase model GCF_000284315.1, a genome-scale metabolic model of Leptospirillum ferrooxidans C2-3: 11 reactions and 11 genes.
The model file names no subsystems; reactions are grouped by the subsystem or pathway that their identifiers have in BiGG, VMH, KEGG or MetaCyc, so a group may be only a fragment of its pathway.

1. 5-Amino-2-oxopentanoate:2-oxoglutarate aminotransferase, EC 2.6.1.9
   2-Oxoglutarate + L-histidinol-phosphate <-> L-Glutamate + imidazole acetol-phosphate  (cytosol)
   Genes: LFE_RS10420 and LFE_RS04205

2. 1-(5-phospho-D-ribosyl)-ATP:diphosphate phospho-alpha-D-ribosyl-transferase, EC 2.4.2.17
   ATP + PRPP -> PPi + H+ + Phosphoribosyl-ATP  (cytosol)
   Genes: LFE_RS10430 or LFE_RS06200

3. Phosphoribosyl-ATP pyrophosphohydrolase, EC 3.6.1.31
   H2O + Phosphoribosyl-ATP -> PPi + 2 H+ + Phosphoribosyl-AMP  (cytosol)
   Genes: LFE_RS10395

4. 1-(5-phospho-D-ribosyl)-AMP 1,6-hydrolase, EC 3.5.4.19
   H2O + Phosphoribosyl-AMP <-> phosphoribosylformiminoaicar-phosphate  (cytosol)
   Genes: LFE_RS10395

5. N-(5'-Phospho-D-ribosylformimino)-5-amino-1- (5''-phospho-D-ribosyl)-4-imidazolecarboxamide ketol-isomerase, EC 5.3.1.16
   H+ + phosphoribosylformiminoaicar-phosphate <-> phosphoribulosylformimino-AICAR-phosphate  (cytosol)
   Genes: LFE_RS10405

6. Imidazole-glycerol-3-phosphate synthase, EC 2.4.2.-, 4.1.3.-, 4.3.2.10
   L-Glutamine + phosphoribulosylformimino-AICAR-phosphate -> L-Glutamate + 2 H+ + D-erythro-imidazol-glycerol-phosphate + AICAR  (cytosol)
   Genes: LFE_RS10410 and LFE_RS10400

7. D-erythro-1-(Imidazol-4-yl)glycerol 3-phosphate hydro-lyase, EC 4.2.1.19
   D-erythro-imidazol-glycerol-phosphate -> H2O + imidazole acetol-phosphate  (cytosol)
   Genes: LFE_RS10415

8. Imidazole acetaldehyde:NAD+ oxidoreductase, EC 1.2.1.3
   H2O + NAD + Imidazole acetaldehyde -> NADH + 2 H+ + 4-Imidazoleacetate  (cytosol)
   Genes: LFE_RS10505

9. L-Histidinol-phosphate phosphohydrolase, EC 3.1.3.15
   H2O + L-histidinol-phosphate -> Phosphate + L-Histidinol  (cytosol)

10. L-Histidinol:NAD+ oxidoreductase, EC 1.1.1.23
   NAD + L-Histidinol <-> NADH + H+ + L-Histidinal  (cytosol)
   Genes: LFE_RS10425

11. L-Histidinal:NAD+ oxidoreductase, EC 1.1.1.23
   H2O + NAD + L-Histidinal -> NADH + 2 H+ + L-Histidine  (cytosol)
   Genes: LFE_RS10425

Subsystem: Histidine metabolism